One subsystem of D2M19 (sirno/niche_expansion_data), a genome-scale metabolic model of an organism or community that the file does not name: 9 reactions and 10 genes.
The model file names no subsystems; reactions are grouped by the subsystem or pathway that their identifiers have in BiGG, VMH, KEGG or MetaCyc, so a group may be only a fragment of its pathway.

reaction | equation | compartment | EC | gene rule | PMID
Alanine glyoxylate aminotransferase  irreversible | L-Alanine + Glyoxylate <-> Glycine + Pyruvate | cytosol | 2.6.1.44 | SEED_fig_6666666_289150_peg_2572 | -
Glycine hydroxymethyltransferase, reversible | L-Serine + 5,6,7,8-Tetrahydrofolate <-> Glycine + H2O + 5,10-Methylenetetrahydrofolate | cytosol | 2.1.2.1 | SEED_fig_6666666_289150_peg_1242 | -
Glycine C-acetyltransferase | Acetyl-CoA + Glycine <-> L-2-Amino-3-oxobutanoate + Coenzyme A | cytosol | 2.3.1.37 | - | -
D-serine dehydrogenase | Nicotinamide adenine dinucleotide phosphate + D-Serine <-> 2-Aminomalonate semialdehyde + H+ + Nicotinamide adenine dinucleotide phosphate - reduced | cytosol | - | SEED_fig_6666666_289150_peg_1519 | -
L-serine dehydrogenase | Nicotinamide adenine dinucleotide phosphate + L-Serine <-> 2-Aminomalonate semialdehyde + H+ + Nicotinamide adenine dinucleotide phosphate - reduced | cytosol | 1.1.1.276 | SEED_fig_6666666_289150_peg_1519 or SEED_fig_6666666_289150_peg_457 | -
Phosphoglycerate dehydrogenase | 3-Phospho-D-glycerate + Nicotinamide adenine dinucleotide -> 3-Phosphohydroxypyruvate + H+ + Nicotinamide adenine dinucleotide - reduced | cytosol | 1.1.1.95 | SEED_fig_6666666_289150_peg_3013 | -
Phosphoserine transaminase | 3-Phosphohydroxypyruvate + L-Glutamate -> 2-Oxoglutarate + O-Phospho-L-serine | cytosol | 2.6.1.52 | SEED_fig_6666666_289150_peg_3324 | -
Phosphoserine phosphatase (L-serine) | H2O + O-Phospho-L-serine -> Phosphate + L-Serine | cytosol | 3.1.3.3 | SEED_fig_6666666_289150_peg_1215 or SEED_fig_6666666_289150_peg_2979 or SEED_fig_6666666_289150_peg_812 | -
D-serine deaminase | D-Serine -> Ammonium + Pyruvate | cytosol | 4.3.1.18 | SEED_fig_6666666_289150_peg_1304 | -

Genes: SEED_fig_6666666_289150_peg_2572, SEED_fig_6666666_289150_peg_1519, SEED_fig_6666666_289150_peg_1242, SEED_fig_6666666_289150_peg_457, SEED_fig_6666666_289150_peg_3013, SEED_fig_6666666_289150_peg_3324, SEED_fig_6666666_289150_peg_1215, SEED_fig_6666666_289150_peg_2979, SEED_fig_6666666_289150_peg_812, SEED_fig_6666666_289150_peg_1304

Subsystem: Glycine and Serine Metabolism